Lactobacillus psittaci DSM 15354 (Tjmoutinho/Lactobacillus): Fructose and mannose metabolism
Organism: Lactobacillus psittaci DSM 15354
6 reactions and 5 genes.
The model file names no subsystems; reactions are grouped by the subsystem or pathway that their identifiers have in BiGG, VMH, KEGG or MetaCyc, so a group may be only a fragment of its pathway.

1. ATP:6-deoxy-L-galactose 1-phosphotransferase, EC 2.7.1.52
   ATP + L-Fucose <-> ADP + H+ + L-Fucose 1-phosphate  (cytosol)
   Genes: 1122152_._4_._peg_._944

2. ATP:D-fructose 1-phosphotransferase, EC 2.7.1.3
   ATP + D-Fructose <-> ADP + H+ + D-fructose-1-phosphate  (cytosol)
   Genes: 1122152_._4_._peg_._973

3. ATP:D-fructose-1-phosphate 6-phosphotransferase, EC 2.7.1.56
   ATP + D-fructose-1-phosphate <-> ADP + H+ + D-fructose-1,6-bisphosphate  (cytosol)
   Genes: 1122152_._4_._peg_._944

4. D-Fructose 1-phosphate D-glyceraldehyde-3-phosphate-lyase, EC 4.1.2.13
   D-fructose-1-phosphate <-> Glycerone-phosphate + D-Glyceraldehyde  (cytosol)
   Genes: 1122152_._4_._peg_._21

5. L-Rhamnulose-1-phosphate lactaldehyde-lyase, EC 4.1.2.19
   L-Rhamnulose 1-phosphate <-> Glycerone-phosphate + L-Lactaldehyde  (cytosol)
   Genes: 1122152_._4_._peg_._69

6. ATP:D-glyceraldehyde 3-phosphotransferase, EC 2.7.1.28
   ATP + D-Glyceraldehyde <-> ADP + H+ + Glyceraldehyde3-phosphate  (cytosol)
   Genes: 1122152_._4_._peg_._877